Fatty acid elongation in Salmonella enterica subsp. enterica serovar Typhi str. P-stx-12
Subsystem of Path2Models BMID000000141630, a genome-scale metabolic model of Salmonella enterica subsp. enterica serovar Typhi str. P-stx-12. It holds 25 reactions and 12 genes.
The model assigns no subsystems; reactions are grouped by the KEGG pathway of their KEGG reaction, so a group may be only a fragment of its pathway. Arrows are two-way because the pipeline did not curate directions.

1. butanoyl-CoA:acetyl-CoA C-butanoyltransferase (MNXR343_i), EC 2.3.1.155, 2.3.1.16, 2.3.1.9
   CoA + 3-oxohexanoyl-CoA ⇌ acetyl-CoA(4-) + butanoyl-CoA  (intracellular)
   Genes: STBHUCCB_30890 or STBHUCCB_5120

2. Hexanoyl-CoA:acetyl-CoA C-acyltransferase (MNXR344_i), EC 2.3.1.155, 2.3.1.16, 2.3.1.9
   CoA + 3-oxooctanoyl-CoA ⇌ acetyl-CoA(4-) + hexanoyl-CoA  (intracellular)
   Genes: STBHUCCB_5120

3. Octanoyl-CoA:acetyl-CoA C-acyltransferase (MNXR345_i), EC 2.3.1.155, 2.3.1.16, 2.3.1.9
   CoA + 3-oxodecanoyl-CoA ⇌ acetyl-CoA(4-) + octanoyl-CoA(4-)  (intracellular)
   Genes: STBHUCCB_5120

4. Decanoyl-CoA:acetyl-CoA C-acyltransferase (MNXR346_i), EC 2.3.1.155, 2.3.1.16, 2.3.1.9
   CoA + 3-oxolauroyl-CoA ⇌ acetyl-CoA(4-) + decanoyl-CoA  (intracellular)
   Genes: STBHUCCB_5120

5. Lauroyl-CoA:acetyl-CoA C-acyltransferase (MNXR347_i), EC 2.3.1.155, 2.3.1.16, 2.3.1.9
   CoA + 3-oxotetradecanoyl-CoA ⇌ acetyl-CoA(4-) + lauroyl-CoA(4-)  (intracellular)
   Genes: STBHUCCB_5120

6. myristoyl-CoA:acetylCoA C-myristoyltransferase (MNXR348_i), EC 2.3.1.155, 2.3.1.16, 2.3.1.9
   CoA + 3-oxopalmitoyl-CoA(4-) ⇌ acetyl-CoA(4-) + myristoyl-CoA(4-)  (intracellular)
   Genes: STBHUCCB_5120

7. trans-Tetradec-2-enoyl-CoA reductase (MNXR15513_i), EC 1.3.1.38, 1.3.1.8
   H(+) + NADPH + trans-tetradec-2-enoyl-CoA ⇌ myristoyl-CoA(4-) + NADP(+)  (intracellular)
   Genes: STBHUCCB_26930

8. hexadecanoyl-CoA:NADP+ trans-2-oxidoreductase (MNXR14765_i), EC 1.3.1.38, 1.3.1.8
   H(+) + (E)-hexadec-2-enoyl-CoA + NADPH ⇌ NADP(+) + palmitoyl-CoA  (intracellular)
   Genes: STBHUCCB_26930

9. trans-Dodec-2-enoyl-CoA reductase (MNXR15466_i), EC 1.3.1.38, 1.3.1.8
   H(+) + NADPH + trans-dodec-2-enoyl-CoA(4-) ⇌ lauroyl-CoA(4-) + NADP(+)  (intracellular)
   Genes: STBHUCCB_26930

10. trans-Dec-2-enoyl-CoA reductase (MNXR15771_i), EC 1.3.1.38, 1.3.1.8
   H(+) + trans-dec-2-enoyl-CoA + NADPH ⇌ decanoyl-CoA + NADP(+)  (intracellular)
   Genes: STBHUCCB_26930

11. trans-Oct-2-enoyl-CoA reductase (MNXR11079_i), EC 1.3.1.38, 1.3.1.8
   H(+) + NADPH + trans-oct-2-enoyl-CoA ⇌ octanoyl-CoA(4-) + NADP(+)  (intracellular)
   Genes: STBHUCCB_26930

12. trans-Hex-2-enoyl-CoA reductase (MNXR11078_i), EC 1.3.1.38, 1.3.1.8
   H(+) + NADPH + trans-hex-2-enoyl-CoA ⇌ NADP(+) + hexanoyl-CoA  (intracellular)
   Genes: STBHUCCB_26930

13. Palmitoyl-CoA hydrolase (MNXR1988_i), EC 3.1.2.2, 3.1.2.22
   H2O + palmitoyl-CoA ⇌ H(+) + palmitate + CoA  (intracellular)
   Genes: STBHUCCB_17500 or STBHUCCB_25320 or STBHUCCB_24890 or STBHUCCB_11340 or MetaCyc_GH9O_671_MONOMER or MetaCyc_GH9O_1506_MONOMER or MetaCyc_GH9O_2778_MONOMER

14. (S)-hydroxyhexanoyl-CoA:NAD+ oxidoreductase (MNXR2901_i), EC 1.1.1.211, 1.1.1.35
   H(+) + NADH(2-) + 3-oxohexanoyl-CoA ⇌ (S)-3-hydroxyhexanoyl-CoA + NAD(+)  (intracellular)
   Genes: STBHUCCB_35030 or STBHUCCB_5130

15. (S)-Hydroxyhexanoyl-CoA hydro-lyase (MNXR1866_i), EC 4.2.1.-, 4.2.1.17, 4.2.1.74
   H2O + trans-hex-2-enoyl-CoA ⇌ (S)-3-hydroxyhexanoyl-CoA  (intracellular)
   Genes: STBHUCCB_35030 or STBHUCCB_5130

16. (S)-hydroxyoctanoyl-CoA:NAD+ oxidoreductase (MNXR2902_i), EC 1.1.1.211, 1.1.1.35
   H(+) + NADH(2-) + 3-oxooctanoyl-CoA ⇌ (S)-3-hydroxyoctanoyl-CoA + NAD(+)  (intracellular)
   Genes: STBHUCCB_35030 or STBHUCCB_5130

17. (S)-Hydroxyoctanoyl-CoA hydro-lyase (MNXR1867_i), EC 4.2.1.17, 4.2.1.74
   H2O + trans-oct-2-enoyl-CoA ⇌ (S)-3-hydroxyoctanoyl-CoA  (intracellular)
   Genes: STBHUCCB_35030 or STBHUCCB_5130

18. (S)-hydroxydecanoyl-CoA:NAD+ oxidoreductase (MNXR2903_i), EC 1.1.1.211, 1.1.1.35
   H(+) + NADH(2-) + 3-oxodecanoyl-CoA ⇌ (S)-3-hydroxydecanoyl-CoA + NAD(+)  (intracellular)
   Genes: STBHUCCB_35030 or STBHUCCB_5130

19. (S)-Hydroxydecanoyl-CoA hydro-lyase (MNXR1868_i), EC 4.2.1.17, 4.2.1.74
   H2O + trans-dec-2-enoyl-CoA ⇌ (S)-3-hydroxydecanoyl-CoA  (intracellular)
   Genes: STBHUCCB_35030 or STBHUCCB_5130

20. (S)-3-hydroxydodecanoyl-CoA:NAD+ oxidoreductase (MNXR2904_i), EC 1.1.1.211, 1.1.1.35
   H(+) + NADH(2-) + 3-oxolauroyl-CoA ⇌ (S)-3-hydroxylauroyl-CoA + NAD(+)  (intracellular)
   Genes: STBHUCCB_35030 or STBHUCCB_5130

21. (S)-3-Hydroxydodecanoyl-CoA hydro-lyase (MNXR1869_i), EC 4.2.1.17, 4.2.1.74
   H2O + trans-dodec-2-enoyl-CoA(4-) ⇌ (S)-3-hydroxylauroyl-CoA  (intracellular)
   Genes: STBHUCCB_35030 or STBHUCCB_5130

22. (S)-3-Hydroxytetradecanoyl-CoA:NAD+ oxidoreductase (MNXR2905_i), EC 1.1.1.211, 1.1.1.35
   H(+) + NADH(2-) + 3-oxotetradecanoyl-CoA ⇌ (S)-3-hydroxytetradecanoyl-CoA + NAD(+)  (intracellular)
   Genes: STBHUCCB_35030 or STBHUCCB_5130

23. (S)-3-Hydroxytetradecanoyl-CoA hydro-lyase (MNXR1870_i), EC 4.2.1.17, 4.2.1.74
   H2O + trans-tetradec-2-enoyl-CoA ⇌ (S)-3-hydroxytetradecanoyl-CoA  (intracellular)
   Genes: STBHUCCB_35030 or STBHUCCB_5130

24. (S)-3-Hydroxyhexadecanoyl-CoA:NAD+ oxidoreductase (MNXR2906_i), EC 1.1.1.211, 1.1.1.35
   H(+) + NADH(2-) + 3-oxopalmitoyl-CoA(4-) ⇌ NAD(+) + (S)-3-hydroxypalmitoyl-CoA  (intracellular)
   Genes: STBHUCCB_35030 or STBHUCCB_5130

25. (S)-3-Hydroxyhexadecanoyl-CoA hydro-lyase (MNXR1871_i), EC 4.2.1.17, 4.2.1.74
   H2O + (E)-hexadec-2-enoyl-CoA ⇌ (S)-3-hydroxypalmitoyl-CoA  (intracellular)
   Genes: STBHUCCB_35030 or STBHUCCB_5130